Pantothenate and CoA biosynthesis in an organism or community that the file does not name
Subsystem of Brevinemataceae_MAG_01__testmultiplegenomes_RAST_fbamodel_SEED_model (TheMEMOLab/SalmonMicrobialGenomeAtlas_SMGA), a genome-scale metabolic model of an organism or community that the file does not name. It holds 4 reactions and 2 genes.
The model file names no subsystems; reactions are grouped by the subsystem or pathway that their identifiers have in BiGG, VMH, KEGG or MetaCyc, so a group may be only a fragment of its pathway.

reaction | equation | compartment | EC | gene rule | PMID
ATP:pantothenate 4'-phosphotransferase | ATP + PAN -> ADP + H+ + 4-phosphopantothenate | cytosol_0 | 2.7.1.33 | Brevinemataceae_MAG_01__testmultiplegenomes.RAST.CDS.672 | -
ATP:pantothenate 4'-phosphotransferase | ATP + Pantetheine -> ADP + H+ + Phosphopantetheine | cytosol_0 | 2.7.1.33, 2.7.1.34 | Brevinemataceae_MAG_01__testmultiplegenomes.RAST.CDS.672 | -
ATP:pantetheine-4'-phosphate adenylyltransferase | ATP + Phosphopantetheine -> PPi + Dephospho-CoA | cytosol_0 | 2.7.7.3 | Brevinemataceae_MAG_01__testmultiplegenomes.RAST.CDS.491 | -
CoA:apo-[acyl-carrier-protein] pantetheinephosphotransferase | apo-ACP + CoA -> Adenosine 3-5-bisphosphate + ACP | cytosol_0 | 2.7.8.-, 2.7.8.7 | unknown gene | -